Heme synthesis in Homo sapiens
Subsystem of blankName (saracardoso/Metabolic_Models), a genome-scale metabolic model of Homo sapiens. It holds 4 reactions and 2 genes.

1. Protoporphyrinogen Oxidase, Mitochondrial (MAR01643), EC 1.3.3.4
   3 O2 + 2 protoporphyrinogen IX -> 6 H2O + 2 protoporphyrin  (mitochondria)
   Genes: PPOX
   Evidence: PMID 8771201

2. Ferrochelatase, Mitochondrial (MAR01044), EC 4.99.1.1
   Fe2+ + protoporphyrin -> 2 H+ + heme  (mitochondria)
   Genes: FECH
   Evidence: PMID 7983009

3. Protoporphyrinogen Oxidase (Aerobic) (MAR11316)
   1.5 O2 + protoporphyrinogen IX -> 3 H2O + protoporphyrin  (cytosol)
   Evidence: PMID 21749716 Closed in the default model.

4. Ferrochelatase, Cytosol (MAR11406)
   Fe2+ + protoporphyrin -> 2 H+ + heme  (cytosol)
   Evidence: PMID 21749716 Closed in the default model.

Genes: FECH, PPOX